LS483372 (sDiegoMart/coralme): Pentose phosphate pathway
Organism: an organism or community that the file does not name
10 reactions and 9 genes.
The model file names no subsystems; reactions are grouped by the subsystem or pathway that their identifiers have in BiGG, VMH, KEGG or MetaCyc, so a group may be only a fragment of its pathway.

1. Glucose 6 phosphate isomerase (G6PI), EC 5.1.3.15, 5.3.1.9
   D-Glucose 6-phosphate ⇌ Beta D glucose 6 phosphate  (cytosol)
   Genes: G_PA14_62620

2. Beta-D-Glucose-6-phosphate NADP+ 1-oxoreductase (G6PBDH), EC 1.1.1.363, 1.1.1.49
   NADP+ + Beta D glucose 6 phosphate → H+ + NADPH + 6-phospho-D-glucono-1,5-lactone  (cytosol)
   Genes: G_PA14_23070

3. 6-phosphogluconolactonase (PGL), EC 3.1.1.31
   H2O + 6-phospho-D-glucono-1,5-lactone → H+ + 6-Phospho-D-gluconate  (cytosol)
   Genes: G_PA14_23080

4. 6-phosphogluconate dehydratase (EDD), EC 4.2.1.12
   6-Phospho-D-gluconate → H2O + 2-Dehydro-3-deoxy-D-gluconate 6-phosphate  (cytosol)
   Genes: G_PA14_22910

5. 2-dehydro-3-deoxy-phosphogluconate aldolase (EDA), EC 4.1.2.14, 4.1.2.55, 4.1.3.42
   2-Dehydro-3-deoxy-D-gluconate 6-phosphate → Pyruvate + Glyceraldehyde 3-phosphate  (cytosol)
   Genes: G_PA14_23090

6. Transaldolase (TALA), EC 2.2.1.2
   Glyceraldehyde 3-phosphate + Sedoheptulose 7-phosphate ⇌ D-Fructose 6-phosphate + D-Erythrose 4-phosphate  (cytosol)
   Genes: G_PA14_27960

7. Transketolase (TKT2), EC 2.2.1.1
   D-Erythrose 4-phosphate + D-Xylulose 5-phosphate ⇌ D-Fructose 6-phosphate + Glyceraldehyde 3-phosphate  (cytosol)
   Genes: G_PA14_07130

8. Transketolase (TKT1), EC 2.2.1.1
   Alpha-D-Ribose 5-phosphate + D-Xylulose 5-phosphate ⇌ Glyceraldehyde 3-phosphate + Sedoheptulose 7-phosphate  (cytosol)
   Genes: G_PA14_07130

9. Ribose-5-phosphate isomerase (RPI), EC 5.3.1.6
   Alpha-D-Ribose 5-phosphate ⇌ D-Ribulose 5-phosphate  (cytosol)
   Genes: G_PA14_04310

10. Ribulose 5-phosphate 3-epimerase (RPE), EC 5.1.3.1
   D-Ribulose 5-phosphate ⇌ D-Xylulose 5-phosphate  (cytosol)
   Genes: G_PA14_07910

Genes: G_PA14_23090, G_PA14_22910, G_PA14_23070, G_PA14_62620, G_PA14_23080, G_PA14_07910, G_PA14_04310, G_PA14_27960, G_PA14_07130